Pathway: Naphthalene degradation - Bacillus thuringiensis HD-789
KEGG pathway btn00626
Organism: Bacillus thuringiensis HD-789 (Prokaryotes > Bacteria > Bacilli > Bacillus)
The steps and any description are KEGG's general ones. This genome's genes are matched to them by orthology.
Class: Metabolism > Xenobiotics biodegradation and metabolism

[Reactions]
* 1-Hydroxymethylnaphthalene => 1-Naphthaldehyde. 1-Hydroxymethylnaphthalene + NAD+ <=> 1-Naphthaldehyde + NADH + H+ (R06917, EC 1.1.1.1). Catalysed by alcohol dehydrogenase: BTF1_14775; S-(hydroxymethyl)glutathione dehydrogenase / alcohol dehydrogenase: BTF1_10520, BTF1_12995; acetaldehyde dehydrogenase / alcohol dehydrogenase: BTF1_20460; alcohol dehydrogenase, propanol-preferring: BTF1_08610.
* (2-Naphthyl)methanol => 2-Naphthaldehyde. (2-Naphthyl)methanol + NAD+ <=> 2-Naphthaldehyde + NADH + H+ (R06927, EC 1.1.1.1). Catalysed by alcohol dehydrogenase: BTF1_14775; S-(hydroxymethyl)glutathione dehydrogenase / alcohol dehydrogenase: BTF1_10520, BTF1_12995; acetaldehyde dehydrogenase / alcohol dehydrogenase: BTF1_20460; alcohol dehydrogenase, propanol-preferring: BTF1_08610.
